One subsystem of Results_151012_glucose_0.25_iMM904_NADcorrected_1127_FTHFLm (tlawrence3/Tasmanian-Devil), a genome-scale metabolic model of Saccharomyces cerevisiae S288C: 5 reactions and 2 genes.
The model file names no subsystems; reactions are grouped by the subsystem or pathway that their identifiers have in BiGG, VMH, KEGG or MetaCyc, so a group may be only a fragment of its pathway.

- 2 H2O + Thiamine_diphosphate -> H + 2 Phosphate + Thiamin in the extracellular space. Thiamin diphosphatase  extracellular (EC 3.1.3.2), encoded by PHO3 [YBR092C].
- H2O + Thiamin_monophosphate -> Phosphate + Thiamin in the cytosol. Thiamin phosphatase (EC 3.1.3.2), no gene assigned.
- ATP + Thiamin -> AMP + H + Thiamine_diphosphate in the cytosol. Thiamine diphosphokinase (EC 2.7.6.2), encoded by THI80 [YOR143C].
- ATP + Thiamine_diphosphate -> ADP + Thiamin_triphosphate in the cytosol. Thiamine diphosphate kinase (EC 2.7.4.15, 2.7.6.2), encoded by THI80 [YOR143C].
- H2O + Thiamin_monophosphate -> Phosphate + Thiamin in the extracellular space. Thiamin phosphatase  extracellular (EC 3.1.3.2), encoded by PHO3 [YBR092C].

Subsystem: Thiamine metabolism